L-arginine degradation VI (arginase 2 pathway) in Parabacteroides merdae ATCC 43184
Subsystem of Generated by homology with MetaCyc database (JunGeng/Microbiota-D3), a genome-scale metabolic model of Parabacteroides merdae ATCC 43184. It holds 3 reactions and 3 genes.

reaction | equation | compartment | EC | gene rule | PMID
ARGINASE-RXN: arginase | L-arginine + H2O <-> L-ornithine + urea | system | 3.5.3.1 | rocF [WP_005633117.1] | -
ORNITHINE-GLU-AMINOTRANSFERASE-RXN: ornithine aminotransferase;ornithine delta-transaminase;ornithine delta-aminotransferase;ornithine-delta-aminotransferase | 2-oxoglutarate + L-ornithine <-> L-glutamate + L-glutamate-5-semialdehyde | system | 2.6.1.13 | rocD [WP_005650729.1] | -
PYRROLINECARBREDUCT-RXN: pyrroline-5-carboxylate reductase;PCA reductase | (S)-1-pyrroline-5-carboxylate + NADH-P-OR-NOP + 2 H+ -> NAD(P)+ + L-proline | system | 1.5.1.2 | proC [WP_005637029.1] | -